459472.19 (emmamglass/ProbioticsAndWomensHealth): genome-scale metabolic model of Planococcus glaciei
File 459472.19.sbml in the GitHub repository emmamglass/ProbioticsAndWomensHealth.

The model has 1372 reactions, 1459 metabolites and 1401 genes. Metabolites by compartment: cytosol 1410, extracellular 49.
The model file names no subsystems; reactions are grouped by the subsystem or pathway that their identifiers have in BiGG, VMH, KEGG or MetaCyc, so a group may be only a fragment of its pathway.

Subsystems (reactions, genes):
- Reactions with no subsystem: 100, 194
- Purine metabolism: 87, 122
- Pyrimidine metabolism: 70, 81
- Exchange and demand reactions: 50, 0
- Transport: 41, 0
- Fatty acid biosynthesis: 40, 44
- Arginine and proline metabolism: 37, 71
- Cysteine and methionine metabolism: 37, 57
- Porphyrin and chlorophyll metabolism: 36, 47
- Glycine, serine and threonine metabolism: 33, 48
- Glycolysis / Gluconeogenesis: 29, 70
- Pentose phosphate pathway: 25, 47
- Glycerophospholipid metabolism: 21, 30
- Nicotinate and nicotinamide metabolism: 21, 31
- Valine, leucine and isoleucine degradation: 21, 34
- Amino sugar and nucleotide sugar metabolism: 21, 25
- Alanine, aspartate and glutamate metabolism: 21, 36
- Ubiquinone and other terpenoid-quinone biosynthesis: 21, 35
- Fatty acid elongation: 21, 12
- Metabolism of xenobiotics by cytochrome P450: 20, 14
- Galactose metabolism: 20, 17
- Phenylalanine, tyrosine and tryptophan biosynthesis: 19, 36
- Phenylalanine metabolism: 17, 49
- Pyruvate metabolism: 17, 36
- Valine, leucine and isoleucine biosynthesis: 17, 10
- Folate biosynthesis: 15, 16
- One carbon pool by folate: 15, 16
- Benzoate degradation: 14, 19
- Tryptophan metabolism: 14, 25
- Starch and sucrose metabolism: 13, 19
- Citrate cycle (TCA cycle): 13, 25
- Terpenoid backbone biosynthesis: 13, 15
- Histidine metabolism: 13, 17
- Fructose and mannose metabolism: 13, 23
- Pantothenate and CoA biosynthesis: 13, 17
- Lysine biosynthesis: 12, 30
- Glyoxylate and dicarboxylate metabolism: 12, 32
- Methane metabolism: 12, 17
- Chlorocyclohexane and chlorobenzene degradation: 12, 13
- Drug metabolism - other enzymes: 11, 16
- Steroid hormone biosynthesis: 11, 3
- Butanoate metabolism: 11, 9
- Vitamin B6 metabolism: 11, 9
- Riboflavin metabolism: 10, 16
- Glycerolipid metabolism: 9, 24
- Aminobenzoate degradation: 9, 19
- Selenocompound metabolism: 9, 41
- Fatty Acid Degradation: 9, 37
- Thiamine metabolism: 9, 12
- Glutathione metabolism: 9, 10
- Ascorbate and aldarate metabolism: 8, 9
- Chloroalkane and chloroalkene degradation: 8, 15
- Pentose and glucuronate interconversions: 8, 12
- Peptidoglycan biosynthesis: 7, 13
- Limonene and pinene degradation: 7, 10
- Xylene degradation: 6, 4
- Glucosinolate biosynthesis: 6, 1
- Geraniol degradation: 6, 7
- Sulfur metabolism: 6, 14
- Nitrogen metabolism: 6, 15
- Toluene degradation: 6, 8
- beta-Alanine metabolism: 6, 13
- Arachidonic acid metabolism: 6, 3
- Inositol phosphate metabolism: 5, 7
- Streptomycin biosynthesis: 5, 15
- Biotin metabolism: 5, 9
- Fluorobenzoate degradation: 5, 6
- Propanoate metabolism: 5, 6
- Carotenoid biosynthesis: 5, 4
- Drug metabolism - cytochrome P450: 4, 14
- Lysine degradation: 4, 5
- C5-Branched dibasic acid metabolism: 4, 8
- Steroid degradation: 4, 4
- D-Alanine metabolism: 4, 7
- Cyanoamino acid metabolism: 4, 4
- D-Glutamine and D-glutamate metabolism: 4, 4
- Nitrotoluene degradation: 4, 2
- Butirosin and neomycin biosynthesis: 3, 5
- fatty acid beta-oxidation II (peroxisome): 3, 12
- Synthesis and degradation of ketone bodies: 3, 9
- Tyrosine metabolism: 3, 12
- alpha-Linolenic acid metabolism: 3, 2
- Tropane, piperidine and pyridine alkaloid biosynthesis: 3, 4
- Monoterpenoid biosynthesis: 3, 1
- Biosynthesis of 12-, 14- and 16-membered macrolides: 3, 1
- Penicillin and cephalosporin biosynthesis: 2, 2
- molybdenum cofactor biosynthesis: 2, 7
- Phosphonate and phosphinate metabolism: 2, 2
- Naphthalene degradation: 2, 9
- Phenylpropanoid biosynthesis: 2, 4
- Carbon fixation in photosynthetic organisms: 2, 4
- Aminoacyl-tRNA biosynthesis: 2, 3
- Styrene degradation: 2, 10
- Steroid biosynthesis: 2, 1
- Carbon fixation pathways in prokaryotes: 2, 3
- Caprolactam degradation: 2, 6
- D-Arginine and D-ornithine metabolism: 2, 1
- Taurine and hypotaurine metabolism: 2, 2
- Polyketide sugar unit biosynthesis: 2, 2
- Lipoic acid metabolism: 2, 3
- Sphingolipid metabolism: 2, 2
- Primary bile acid biosynthesis: 2, 1
- glycerol degradation V: 1, 5
- pyruvate fermentation to acetate and lactate I: 1, 16
- Biosynthesis of unsaturated fatty acids: 1, 19
- superpathway of seleno-compound metabolism: 1, 6
- Retinol metabolism: 1, 9
- superpathway of cytosolic glycolysis (plants), pyruvate dehydrogenase and TCA cycle: 1, 7
- acetyl-CoA fermentation to butanoate II: 1, 3
- Ethylbenzene degradation: 1, 2
- beta-alanine biosynthesis II: 1, 3
- Puromycin biosynthesis: 1, 1
- Biosynthesis of ansamycins: 1, 2
- base-degraded thiamine salvage: 1, 1
- Ether lipid metabolism: 1, 4
- superpathway of ergosterol biosynthesis I: 1, 1
- mannosylfructose biosynthesis: 1, 1
- citrate lyase activation: 1, 1
- Clavulanic acid biosynthesis: 1, 1
- fructoselysine and psicoselysine degradation: 1, 1
- Biosynthesis of type II polyketide products: 1, 1
- S-methyl-5'-thioadenosine degradation III: 1, 2
- Glycosphingolipid biosynthesis - ganglio series: 1, 1
- cyanate degradation: 1, 4
- enterobacterial common antigen biosynthesis: 1, 1
- Isoflavonoid biosynthesis: 1, 1
- unsaturated, even numbered fatty acid beta-oxidation: 1, 1
- Tetracycline biosynthesis: 1, 1
- Lipopolysaccharide biosynthesis: 1, 1
- N-Glycan biosynthesis: 1, 1
- ribose phosphorylation: 1, 1
- nitrate reduction I (denitrification): 1, 0
- iron reduction and absorption: 1, 0
- L-lysine biosynthesis I: 1, 0

Biomass reaction Biomass Reaction: 0.4 Protein biosynthesis + 0.15 RNA transcription + 0.05 DNA replication + 0.05 Lipid + 0.2 Cofactor Pool + 20 H2O + 20 ATP => Biomass + 20 ADP + 20 Phosphate